Reactions with no subsystem in Lacticaseibacillus rhamnosus (part 1 of 2)
Subsystem of Lactobacillus rhamnosus strain 943_LRHA (Tjmoutinho/Lactobacillus), a genome-scale metabolic model of Lacticaseibacillus rhamnosus. It holds 297 reactions and 226 genes.

- H2O + N-Acyl-L-aspartate <-> L-Aspartate + Carboxylic acid in the cytosol. N-Acyl-L-aspartate amidohydrolase (EC 3.5.1.15), encoded by 47715__SBML_DOTvSBML_DOT__peg_._2004.
- H2O + gly-asp-L <-> Glycine + L-Aspartate in the cytosol. aminopeptidase (EC 3.4.13.18), encoded by 47715__SBML_DOTvSBML_DOT__peg_._1269 or (47715__SBML_DOTvSBML_DOT__peg_._1785 or 47715__SBML_DOTvSBML_DOT__peg_._475).
- H2O + Gly-Phe <-> Glycine + L-Phenylalanine in the cytosol. Gly-Phe aminopeptidase (EC 3.4.11.2), encoded by 47715__SBML_DOTvSBML_DOT__peg_._1269 or (47715__SBML_DOTvSBML_DOT__peg_._1785 or 47715__SBML_DOTvSBML_DOT__peg_._475).
- H2O + L-alanylglycine <-> Glycine + L-Alanine in the cytosol. aminopeptidase (EC 3.4.13.18), encoded by 47715__SBML_DOTvSBML_DOT__peg_._1269 or (47715__SBML_DOTvSBML_DOT__peg_._1785 or 47715__SBML_DOTvSBML_DOT__peg_._475).
- H2O + Gly-Tyr <-> Glycine + L-Tyrosine in the cytosol. Gly-Try aminopeptidase (EC 3.4.11.2), encoded by 47715__SBML_DOTvSBML_DOT__peg_._1269 or (47715__SBML_DOTvSBML_DOT__peg_._1785 or 47715__SBML_DOTvSBML_DOT__peg_._475).
- H2O + Gly-Gln <-> Glycine + L-Glutamine in the cytosol. aminopeptidase (EC 3.4.13.18), encoded by 47715__SBML_DOTvSBML_DOT__peg_._1269 or (47715__SBML_DOTvSBML_DOT__peg_._1785 or 47715__SBML_DOTvSBML_DOT__peg_._475).
- H2O + Gly-Cys <-> Glycine + L-Cysteine in the cytosol. Gly-Cys aminopeptidase (EC 3.4.11.2), encoded by 47715__SBML_DOTvSBML_DOT__peg_._1269 or (47715__SBML_DOTvSBML_DOT__peg_._1785 or 47715__SBML_DOTvSBML_DOT__peg_._475).
- H2O + gly-glu-L <-> L-Glutamate + Glycine in the cytosol. methionyl aminopeptidase, encoded by 47715__SBML_DOTvSBML_DOT__peg_._1269 or (47715__SBML_DOTvSBML_DOT__peg_._1785 or 47715__SBML_DOTvSBML_DOT__peg_._475).
- ATP + L-Glutamate + 10-Formyltetrahydrofolate -> ADP + Phosphate + H+ + 10-Formyl-THF-L-glutamate in the cytosol. 10-Formyltetrahydrofolate:L-glutamate ligase (ADP-forming) (EC 6.3.2.12, 6.3.2.17), encoded by 47715__SBML_DOTvSBML_DOT__peg_._658 and 47715__SBML_DOTvSBML_DOT__peg_._658.
- H2O + ala-L-glu-L <-> L-Glutamate + L-Alanine in the cytosol. methionyl aminopeptidase, encoded by 47715__SBML_DOTvSBML_DOT__peg_._1269 or (47715__SBML_DOTvSBML_DOT__peg_._1785 or 47715__SBML_DOTvSBML_DOT__peg_._475).
- 2-Oxoglutarate + 4-Hydroxy-L-glutamate <-> L-Glutamate + 4-Hydroxy-2-oxoglutarate in the cytosol. 4-Hydroxy-L-glutamate:2-oxoglutarate aminotransferase (EC 2.6.1.23), encoded by 47715__SBML_DOTvSBML_DOT__peg_._2434 or 47715__SBML_DOTvSBML_DOT__peg_._474.
- ATP + L-Glutamate + H+ <-> ADP + L-Glutamyl 1-phosphate in the cytosol. ATP:L-glutamate 1-phosphotransferase (EC 2.7.2.13), encoded by 47715__SBML_DOTvSBML_DOT__peg_._2395.
- 41.2914 ATP + 0.00793966 NAD + 0.00793966 NADP + 0.00793966 CoA + 0.00793966 FAD + 0.00793966 Pyridoxal phosphate + 0.00793966 S-Adenosyl-L-methionine + 0.261005 L-Glutamate + 0.00793966 Heme + 0.00793966 Mn2+ + 0.409331 Glycine + 0.00793966 Zn2+ + 0.267561 L-Alanine + 0.0424026 GTP + 0.323695 L-Lysine + 0.148326 L-Aspartate + 0.00793966 GSH + 0.00793966 Sulfate + 0.193398 L-Arginine + 0.0261242 CTP + 0.261005 L-Glutamine + 0.216753 L-Serine + 0.00793966 TPP + 0.00793966 Cu2+ + 0.113498 L-Methionine + 0.0282247 UTP + 0.00793966 Ca2+ + 0.0544956 L-Tryptophan + 0.176189 L-Phenylalanine + 41.257 H+ + 0.11104 L-Tyrosine + 0.056954 L-Cysteine + 0.00793966 Tetrahydrofolate + 0.00793966 Cl- + 0.34746 L-Leucine + 0.0143401 dATP + 0.00793966 Putrescine + 0.0819482 L-Histidine + 0.161028 L-Proline + 0.148326 L-Asparagine + 0.00793966 Co2+ + 0.307716 L-Valine + 0.186842 L-Threonine + 0.00793966 Calomide + 0.00793966 10-Formyltetrahydrofolate + 0.00793966 K+ + 0.00793966 Riboflavin + 0.0125342 dGTP + 0.00793966 Mg + 0.00793966 Spermidine + 0.270429 L-Isoleucine + 0.00793966 5-Methyltetrahydrofolate + 0.0125342 dCTP + 0.0143401 TTP + 0.00793966 Siroheme + 0.00180606 Bactoprenyl diphosphate + 0.00793966 Fe2+ + 0.00793966 fe3 + 0.00180606 tcam + 0.00793966 ACP + 0.00793966 2-Demethylmenaquinone 8 + 0.00793966 Menaquinone 8 + 0.00858713 phosphatidylethanolamine dioctadecanoyl + 0.00858713 Phosphatidylglycerol dioctadecanoyl + 0.00793966 Ubiquinone-8 + 0.00180606 Peptidoglycan polymer (n subunits) + 0.00180606 glycerol teichoic acid (n=45), linked, unsubstituted + 0.00180606 glycerol teichoic acid (n=45), linked, D-ala substituted + 0.00180606 glycerol teichoic acid (n=45), linked, glucose substituted + 0.00858713 Diisoheptadecanoylphosphatidylethanolamine + 0.00858713 Dianteisoheptadecanoylphosphatidylethanolamine + 0.00858713 Diisoheptadecanoylphosphatidylglycerol + 0.00858713 Dianteisoheptadecanoylphosphatidylglycerol + 0.00180606 Stearoyllipoteichoic acid (n=24), linked, unsubstituted + 0.00180606 Isoheptadecanoyllipoteichoic acid (n=24), linked, unsubstituted + 0.00180606 Anteisoheptadecanoyllipoteichoic acid (n=24), linked, unsubstituted + 0.00180606 Stearoyllipoteichoic acid (n=24), linked, glucose substituted + 0.00180606 Isoheptadecanoyllipoteichoic acid (n=24), linked, glucose substituted + 0.00180606 Anteisoheptadecanoyllipoteichoic acid (n=24), linked, glucose substituted + 0.00180606 Stearoyllipoteichoic acid (n=24), linked, N-acetyl-D-glucosamine + 0.00180606 Isoheptadecanoyllipoteichoic acid (n=24), linked, N-acetyl-D-glucosamine + 0.00180606 Anteisoheptadecanoyllipoteichoic acid (n=24), linked, N-acetyl-D-glucosamine + 0.00180606 Stearoyllipoteichoic acid (n=24), linked, D-alanine substituted + 0.00180606 Isoheptadecanoyllipoteichoic acid (n=24), linked, D-alanine substituted + 0.00180606 Anteisoheptadecanoyllipoteichoic acid (n=24), linked, D-alanine substituted + 0.00858713 Stearoylcardiolipin (B. subtilis) + 0.00858713 Isoheptadecanoylcardiolipin (B. subtilis) + 0.00858713 Anteisoheptadecanoylcardiolipin (B. subtilis) + Protein biosynthesis + DNA replication + RNA transcription -> 45.354 H2O + 41.257 ADP + 41.2491 Phosphate + 0.184895 PPi + 0.00793966 Dimethylbenzimidazole + 0.00793966 Cobinamide + Biomass + 0.00793966 apo-ACP + 0.00722423 Peptidoglycan polymer (n-1 subunits) in the cytosol. GramPositiveBiomass auto biomass, no gene assigned.
- Undecaprenyl-diphospho-N-acetylmuramoyl--N-acetylglucosamine-L-ala-D-glu-meso-2-6-diaminopimeloyl-D-ala-D-ala + Peptidoglycan polymer (n-1 subunits) <-> Bactoprenyl diphosphate + Peptidoglycan polymer (n subunits) in the cytosol. Peptidoglycan subunit synthesis, encoded by 47715__SBML_DOTvSBML_DOT__peg_._1312 or 47715__SBML_DOTvSBML_DOT__peg_._1771 or 47715__SBML_DOTvSBML_DOT__peg_._2429.
- Prenol-45n teichoic acid-alanine substituted + Peptidoglycan polymer (n-1 subunits) -> H+ + Undecaprenylphosphate + glycerol teichoic acid (n=45), linked, D-ala substituted in the cytosol. Teichoic acid (D-alanine substituted) export (EC 3.6.3.40), no gene assigned.
- Prenol-45n teichoic acid + Peptidoglycan polymer (n-1 subunits) -> H+ + Undecaprenylphosphate + glycerol teichoic acid (n=45), linked, unsubstituted in the cytosol. Teichoic acid (unsubstituted) export (EC 3.6.3.40), no gene assigned.
- Prenol-45n teichoic acid-glucose substituted + Peptidoglycan polymer (n-1 subunits) -> H+ + Undecaprenylphosphate + glycerol teichoic acid (n=45), linked, glucose substituted in the cytosol. Teichoic acid (glucose substituted) export (EC 3.6.3.40), no gene assigned.
- H2O + ala-L-Thr-L <-> L-Alanine + L-Threonine in the cytosol. methionyl aminopeptidase, encoded by 47715__SBML_DOTvSBML_DOT__peg_._1269 or (47715__SBML_DOTvSBML_DOT__peg_._1785 or 47715__SBML_DOTvSBML_DOT__peg_._475).
- H2O + Ala-Gln <-> L-Alanine + L-Glutamine in the cytosol. aminopeptidase (EC 3.4.13.18), encoded by 47715__SBML_DOTvSBML_DOT__peg_._1269 or (47715__SBML_DOTvSBML_DOT__peg_._1785 or 47715__SBML_DOTvSBML_DOT__peg_._475).
- H2O + ala-L-asp-L <-> L-Alanine + L-Aspartate in the cytosol. aminopeptidase (EC 3.4.13.18), encoded by 47715__SBML_DOTvSBML_DOT__peg_._1269 or (47715__SBML_DOTvSBML_DOT__peg_._1785 or 47715__SBML_DOTvSBML_DOT__peg_._475).
- H2O + Ala-His <-> L-Alanine + L-Histidine in the cytosol. aminopeptidase (EC 3.4.13.18), encoded by 47715__SBML_DOTvSBML_DOT__peg_._1269 or (47715__SBML_DOTvSBML_DOT__peg_._1785 or 47715__SBML_DOTvSBML_DOT__peg_._475).
- H2O + H+ + met-L-ala-L <-> L-Alanine + L-Methionine in the cytosol. methionyl aminopeptidase, encoded by 47715__SBML_DOTvSBML_DOT__peg_._1269 or (47715__SBML_DOTvSBML_DOT__peg_._1785 or 47715__SBML_DOTvSBML_DOT__peg_._475).
- H2O + Gly-Met <-> Glycine + L-Methionine in the cytosol. aminopeptidase (EC 3.4.13.18), encoded by 47715__SBML_DOTvSBML_DOT__peg_._1269 or (47715__SBML_DOTvSBML_DOT__peg_._1785 or 47715__SBML_DOTvSBML_DOT__peg_._475).
- H2O + Gly-Leu <-> Glycine + L-Leucine in the cytosol. Gly-Leu aminopeptidase (EC 3.4.11.2), encoded by 47715__SBML_DOTvSBML_DOT__peg_._1269 or (47715__SBML_DOTvSBML_DOT__peg_._1785 or 47715__SBML_DOTvSBML_DOT__peg_._475).
- H2O + Glycodeoxycholate <-> Glycine + Deoxycholate in the cytosol. Glycodeoxycholate amidohydrolase (EC 3.5.1.24), encoded by 47715__SBML_DOTvSBML_DOT__peg_._1144.
- H2O + gly-asn-L <-> Glycine + L-Asparagine in the cytosol. methionyl aminopeptidase, encoded by 47715__SBML_DOTvSBML_DOT__peg_._1269 or (47715__SBML_DOTvSBML_DOT__peg_._1785 or 47715__SBML_DOTvSBML_DOT__peg_._475).
- H2O + Taurodeoxycholate <-> Taurine + Deoxycholate in the cytosol. Taurodeoxycholate amidohydrolase (EC 3.5.1.24), encoded by 47715__SBML_DOTvSBML_DOT__peg_._1144.
- H2O + H+ + N(alpha)-Benzyloxycarbonyl-L-leucine <-> CO2 + L-Leucine + Phenylcarbinol in the cytosol. N(alpha)-Benzyloxycarbonyl-L-leucine urethanehydrolase (EC 3.5.1.64), encoded by 47715__SBML_DOTvSBML_DOT__peg_._612.
- H2O + 2 NAD + L-Histidinol <-> 2 NADH + 3 H+ + L-Histidine in the cytosol. L-Histidinol:NAD+ oxidoreductase (EC 1.1.1.23), encoded by 47715__SBML_DOTvSBML_DOT__peg_._1865 or 47715__SBML_DOTvSBML_DOT__peg_._2454.
- ATP + L-Tyrosine + L-Cysteine + 1-deoxy-D-xylulose5-phosphate -> H2O + CO2 + PPi + AMP + L-Alanine + 2 H+ + 4-Methyl-5--2-phosphoethyl-thiazole + 4-Hydroxy-benzylalcohol in the cytosol. thiazole phosphate synthesis, encoded by 47715__SBML_DOTvSBML_DOT__peg_._696.
- H2O + O-Acylcarnitine <-> Carboxylic acid + H+ + Carnitine in the cytosol. O-Acylcarnitine acylhydrolase (EC 3.1.1.28), encoded by 47715__SBML_DOTvSBML_DOT__peg_._3097.
- H2O + Acyl-CoA <-> CoA + Carboxylic acid + 2 H+ in the cytosol. Acyl-CoA hydrolase (EC 3.1.2.18, 3.1.2.19, 3.1.2.20), encoded by 47715__SBML_DOTvSBML_DOT__peg_._952.
- 24 UDP-glucose + Palmitoyllipoteichoic acid (n=24), linked, unsubstituted <-> 24 UDP + Palmitoyllipoteichoic acid (n=24), linked, glucose substituted in the cytosol. palmitoyl-lipoteichoic acid synthesis (n=24), linked, glucose substituted (EC 2.4.1.52), encoded by 47715__SBML_DOTvSBML_DOT__peg_._471 or 47715__SBML_DOTvSBML_DOT__peg_._472 or 47715__SBML_DOTvSBML_DOT__peg_._513 or 47715__SBML_DOTvSBML_DOT__peg_._514 or 47715__SBML_DOTvSBML_DOT__peg_._826 or 47715__SBML_DOTvSBML_DOT__peg_._827.
- ATP + CoA + fa6 -> PPi + AMP + fa6coa in the cytosol. FACOAL160(ISO) (EC 6.2.1.3), encoded by 47715__SBML_DOTvSBML_DOT__peg_._403.
- CoA + 2 H+ + 14-methyl-pentadecanoyl-ACP <-> fa6coa + ACP in the cytosol. 14-methyl-pentadecanoyl-ACP:[acyl-carrier-protein] transferase (EC 2.3.1.0), encoded by 47715__SBML_DOTvSBML_DOT__peg_._1281.
- CoA + Myristoyl-ACP <-> Myristoyl-CoA + ACP in the cytosol. [Acyl-carrier-protein] acetyltransferase, encoded by 47715__SBML_DOTvSBML_DOT__peg_._1281.
- CoA + H+ + Octodecanoyl-ACP <-> strcoa + ACP in the cytosol. stearyl-ACP:[acyl-carrier-protein] transferase (EC 2.3.1.3), encoded by 47715__SBML_DOTvSBML_DOT__peg_._1281.
- CoA + 2 H+ + 13-methyl-tetra-decanoyl-ACP <-> fa3coa + ACP in the cytosol. 13-methyl-tetra-decanoyl-ACP:[acyl-carrier-protein] transferase (EC 2.3.1.0), encoded by 47715__SBML_DOTvSBML_DOT__peg_._1281.
- 2-Methylbutyryl-CoA + ACP <-> CoA + H+ + 2-methylbutyryl-ACP in the cytosol. 2-methylbutanoyl-CoA:[acyl-carrier-protein] transferase (EC 2.3.1.0), encoded by 47715__SBML_DOTvSBML_DOT__peg_._1281.
- Malonyl-acyl-carrierprotein- + 2-methylbutyryl-ACP -> CO2 + ACP + 4-methyl-3-oxo-hexanoyl-ACP in the cytosol. 4-methyl-3-oxo-hexanoyl-ACP:malonyl-[acyl-carrier-protein] C-acyltransferase (decarboxylating) (EC 2.3.1.0), encoded by 47715__SBML_DOTvSBML_DOT__peg_._1278 and 47715__SBML_DOTvSBML_DOT__peg_._1283.
- Isobutyryl-CoA + ACP <-> CoA + H+ + isobutyryl-ACP in the cytosol. 2-methylpropionyl-CoA:[acyl-carrier-protein] transferase (EC 2.3.1.0), encoded by 47715__SBML_DOTvSBML_DOT__peg_._1281.
- Malonyl-acyl-carrierprotein- + isobutyryl-ACP -> CO2 + ACP + 4-methyl-3-oxo-pentanoyl-ACP in the cytosol. 2-methylpropionyl-ACP:malonyl-[acyl-carrier-protein] C-acyltransferase (decarboxylating) (EC 2.3.1.0), encoded by 47715__SBML_DOTvSBML_DOT__peg_._1278 and 47715__SBML_DOTvSBML_DOT__peg_._1283.
- CoA + 2 H+ + 14-methyl-hexa-decanoyl-ACP <-> fa12coa + ACP in the cytosol. 14-methyl-hexa-decanoyl-ACP:[acyl-carrier-protein] transferase (EC 2.3.1.0), encoded by 47715__SBML_DOTvSBML_DOT__peg_._1281.
- Glycerol-3-phosphate + fa12coa -> CoA + 1-anteisoheptadecanoyl-sn-glycerol 3-phosphate in the cytosol. anteisoheptadecanoyl-glycerol-3-phosphate O-acyltransferase (EC 2.3.1.15), no gene assigned.
- fa12coa + 1-anteisoheptadecanoyl-sn-glycerol 3-phosphate -> CoA + H+ + 1,2-dianteisoheptadecanoyl-sn-glycerol 3-phosphate in the cytosol. anteisoheptadecanoyl-1-acylglycerol-3-phosphate O-acyltransferase (EC 2.3.1.51), no gene assigned.
- ATP + 1,2-Dianteisoheptadecanoyl-sn-glycerol <-> ADP + 1,2-dianteisoheptadecanoyl-sn-glycerol 3-phosphate in the cytosol. anteisoheptadecanoyl-Diacylglycerol kinase (EC 2.7.1.107), encoded by 47715__SBML_DOTvSBML_DOT__peg_._654.
- CTP + 1,2-dianteisoheptadecanoyl-sn-glycerol 3-phosphate <-> PPi + H+ + CDP-1,2-dianteisoheptadecanoylglycerol in the cytosol. anteisoheptadecanoyl-phosphatidate cytidylyltransferase (EC 2.7.7.41), encoded by 47715__SBML_DOTvSBML_DOT__peg_._1850.
- Glycerol-3-phosphate + CDP-1,2-dianteisoheptadecanoylglycerol <-> CMP + Dianteisoheptadecanoylphosphatidylglycerophosphate in the cytosol. anteisoheptadecanoyl-CDPdiacylglycerol:sn-glycerol-3-phosphate 3-phosphatidyltransferase (EC 2.7.8.5), encoded by 47715__SBML_DOTvSBML_DOT__peg_._590.
- H2O + Dianteisoheptadecanoylphosphatidylglycerophosphate -> Phosphate + H+ + Dianteisoheptadecanoylphosphatidylglycerol in the cytosol. anteisoheptadecanoyl-Phosphatidylglycerophosphate phosphohydrolase (EC 3.1.3.27), no gene assigned.
- 2 Dianteisoheptadecanoylphosphatidylglycerol -> Glycerol + Anteisoheptadecanoylcardiolipin (B. subtilis) in the cytosol. anteisoheptadecanoyl-cardiolipin synthase, no gene assigned.
- H2O + Glycerophosphoglycerol <-> H+ + Glycerol-3-phosphate + Glycerol in the cytosol. Glycerophosphodiester phosphodiesterase (Glycerophosphoglycerol) (EC 3.1.4.46), encoded by 47715__SBML_DOTvSBML_DOT__peg_._2002 or 47715__SBML_DOTvSBML_DOT__peg_._2161 or 47715__SBML_DOTvSBML_DOT__peg_._387.
- Glycerol-3-phosphate + CDP-1,2-diisopentadecanoylglycerol <-> CMP + Diisopentadecanoylphosphatidylglycerophosphate in the cytosol. isopentadecanoyl-CDPdiacylglycerol:sn-glycerol-3-phosphate 3-phosphatidyltransferase (EC 2.7.8.5), encoded by 47715__SBML_DOTvSBML_DOT__peg_._590.
- Glycerol-3-phosphate + CDP-1,2-dianteisopentadecanoylglycerol <-> CMP + Dianteisopentadecanoylphosphatidylglycerophosphate in the cytosol. anteisopentadecanoyl-CDPdiacylglycerol:sn-glycerol-3-phosphate 3-phosphatidyltransferase (EC 2.7.8.5), encoded by 47715__SBML_DOTvSBML_DOT__peg_._590.
- Glycerol-3-phosphate + CDP-1,2-dihexadecanoylglycerol <-> CMP + Phosphatidylglycerophosphate dihexadecanoyl in the cytosol. Phosphatidylglycerol synthase (n-C16:0) (EC 2.7.8.5), encoded by 47715__SBML_DOTvSBML_DOT__peg_._590.
- Glycerol-3-phosphate + CDP-1,2-dioctadec-11-enoylglycerol <-> CMP + Phosphatidylglycerophosphate dioctadec-11-enoyl in the cytosol. Phosphatidylglycerol synthase (n-C18:1) (EC 2.7.8.5), encoded by 47715__SBML_DOTvSBML_DOT__peg_._590.
- Glycerol-3-phosphate + CDP-1,2-diisohexadecanoylglycerol <-> CMP + Diisohexadecanoylphosphatidylglycerophosphate in the cytosol. isohexadecanoyl-CDPdiacylglycerol:sn-glycerol-3-phosphate 3-phosphatidyltransferase (EC 2.7.8.5), encoded by 47715__SBML_DOTvSBML_DOT__peg_._590.
- Glycerol-3-phosphate + Menaquinone 8 -> Glycerone-phosphate + Menaquinol 8 in the cytosol. glycerol-3-phosphate dehydrogenase (menaquinone-8) (EC 1.1.99.5), encoded by 47715__SBML_DOTvSBML_DOT__peg_._1211.
- Glycerol-3-phosphate + CDP-1,2-dioctadecanoylglycerol <-> CMP + Phosphatidylglycerophosphate dioctadecanoyl in the cytosol. Phosphatidylglycerol synthase (n-C18:0) (EC 2.7.8.5), encoded by 47715__SBML_DOTvSBML_DOT__peg_._590.
- Glycerol-3-phosphate + CDP-1,2-ditetradec-7-enoylglycerol <-> CMP + Phosphatidylglycerophosphate ditetradec-7-enoyl in the cytosol. Phosphatidylglycerol synthase (n-C14:1) (EC 2.7.8.5), encoded by 47715__SBML_DOTvSBML_DOT__peg_._590.
- Glycerol-3-phosphate + CDP-1,2-ditetradecanoylglycerol <-> CMP + Phosphatidylglycerophosphate ditetradecanoyl in the cytosol. Phosphatidylglycerol synthase (n-C14:0) (EC 2.7.8.5), encoded by 47715__SBML_DOTvSBML_DOT__peg_._590.
- Glycerol-3-phosphate + CDP-1,2-diisoheptadecanoylglycerol <-> CMP + Diisoheptadecanoylphosphatidylglycerophosphate in the cytosol. isoheptadecanoyl-CDPdiacylglycerol:sn-glycerol-3-phosphate 3-phosphatidyltransferase (EC 2.7.8.5), encoded by 47715__SBML_DOTvSBML_DOT__peg_._590.
- H2O + Diisoheptadecanoylphosphatidylglycerophosphate -> Phosphate + H+ + Diisoheptadecanoylphosphatidylglycerol in the cytosol. isoheptadecanoyl-Phosphatidylglycerophosphate phosphohydrolase (EC 3.1.3.27), no gene assigned.
- 2 Diisoheptadecanoylphosphatidylglycerol -> Glycerol + Isoheptadecanoylcardiolipin (B. subtilis) in the cytosol. isoheptadecanoyl-cardiolipin synthase, no gene assigned.
- Glycerol-3-phosphate + CDP-1,2-diisotetradecanoylglycerol <-> CMP + Diisotetradecanoylphosphatidylglycerophosphate in the cytosol. isotetradecanoyl-CDPdiacylglycerol:sn-glycerol-3-phosphate 3-phosphatidyltransferase (EC 2.7.8.5), encoded by 47715__SBML_DOTvSBML_DOT__peg_._590.
- Glycerol-3-phosphate + CDP-1,2-didodecanoylglycerol <-> CMP + Phosphatidylglycerophosphate didodecanoyl in the cytosol. Phosphatidylglycerol synthase (n-C12:0) (EC 2.7.8.5), encoded by 47715__SBML_DOTvSBML_DOT__peg_._590.
- Glycerol-3-phosphate + CDP-1,2-dihexadec-9-enoylglycerol <-> CMP + Phosphatidylglycerophosphate dihexadec-9-enoyl in the cytosol. Phosphatidylglycerol synthase (n-C16:1) (EC 2.7.8.5), encoded by 47715__SBML_DOTvSBML_DOT__peg_._590.
- Glycerol-3-phosphate + fa11coa -> CoA + 1-isoheptadecanoyl-sn-glycerol 3-phosphate in the cytosol. isoheptadecanoyl-glycerol-3-phosphate O-acyltransferase (EC 2.3.1.15), no gene assigned.
- fa11coa + 1-isoheptadecanoyl-sn-glycerol 3-phosphate -> CoA + H+ + 1,2-diisoheptadecanoyl-sn-glycerol 3-phosphate in the cytosol. isoheptadecanoyl-1-acylglycerol-3-phosphate O-acyltransferase (EC 2.3.1.51), no gene assigned.
- ATP + 1,2-Diisoheptadecanoyl-sn-glycerol <-> ADP + 1,2-diisoheptadecanoyl-sn-glycerol 3-phosphate in the cytosol. isoheptadecanoyl-Diacylglycerol kinase (EC 2.7.1.107), encoded by 47715__SBML_DOTvSBML_DOT__peg_._654.
- CTP + 1,2-diisoheptadecanoyl-sn-glycerol 3-phosphate <-> PPi + H+ + CDP-1,2-diisoheptadecanoylglycerol in the cytosol. isoheptadecanoyl-phosphatidate cytidylyltransferase (EC 2.7.7.41), encoded by 47715__SBML_DOTvSBML_DOT__peg_._1850.
- L-Serine + CDP-1,2-diisoheptadecanoylglycerol -> CMP + 2 H+ + Diisoheptadecanoylphosphatidylserine in the cytosol. isoheptadecanoyl-CDPdiacylglycerol-serine O-phosphatidyltransferase (EC 2.7.8.8), no gene assigned.
- 2 H+ + Diisoheptadecanoylphosphatidylserine -> CO2 + Diisoheptadecanoylphosphatidylethanolamine in the cytosol. isoheptadecanoyl-phosphatidylserine decarboxylase (EC 4.1.1.65), no gene assigned.
- 2 H+ + Glycerol-3-phosphate + ocdca -> H2O + 2-octadecanoyl-sn-glycerol 3-phosphate in the cytosol. Lysophospholipase L2 (2-acylglycerophosphotidate, n-C18:0) (EC 3.1.1.5), no gene assigned.
- H+ + ocdca + 2-octadecanoyl-sn-glycerol 3-phosphate -> H2O + 1,2-dioctadecanoyl-sn-glycerol 3-phosphate in the cytosol. Phospholipase A1 (phosphatidate, n-C18:0) (periplasm) (EC 3.1.1.32), no gene assigned.
- CTP + 1,2-dioctadecanoyl-sn-glycerol 3-phosphate <-> PPi + H+ + CDP-1,2-dioctadecanoylglycerol in the cytosol. CDP-diacylglycerol synthetase (n-C18:0) (EC 2.7.7.41), encoded by 47715__SBML_DOTvSBML_DOT__peg_._1850.
- ATP + 1,2-Diacyl-sn-glycerol dioctadecanoyl <-> ADP + 1,2-dioctadecanoyl-sn-glycerol 3-phosphate in the cytosol. diacylglycerol kinase (n-C18:0) (EC 2.7.1.107), encoded by 47715__SBML_DOTvSBML_DOT__peg_._654.
- L-Serine + CDP-1,2-dianteisoheptadecanoylglycerol -> CMP + 2 H+ + Dianteisoheptadecanoylphosphatidylserine in the cytosol. anteisoheptadecanoyl-CDPdiacylglycerol-serine O-phosphatidyltransferase (EC 2.7.8.8), no gene assigned.
- 2 H+ + Dianteisoheptadecanoylphosphatidylserine -> CO2 + Dianteisoheptadecanoylphosphatidylethanolamine in the cytosol. anteisoheptadecanoyl-phosphatidylserine decarboxylase (EC 4.1.1.65), no gene assigned.
- CoA + 2 H+ + 12-methyl-tetra-decanoyl-ACP <-> fa4coa + ACP in the cytosol. 12-methyl-tetra-decanoyl-ACP:[acyl-carrier-protein] transferase (EC 2.3.1.0), encoded by 47715__SBML_DOTvSBML_DOT__peg_._1281.
- CoA + 2 H+ + 12-methyl-tridecanoyl-ACP <-> fa1coa + ACP in the cytosol. 12-methyl-tridecanoyl-ACP:[acyl-carrier-protein] transferase (EC 2.3.1.0), encoded by 47715__SBML_DOTvSBML_DOT__peg_._1281.
- CoA + 2 H+ + 15-methyl-hexa-decanoyl-ACP <-> fa11coa + ACP in the cytosol. 15-methyl-hexa-decanoyl-ACP:[acyl-carrier-protein] transferase (EC 2.3.1.0), encoded by 47715__SBML_DOTvSBML_DOT__peg_._1281.
- Isovaleryl-CoA + ACP <-> CoA + H+ + isovaleryl-ACP in the cytosol. 3-methylbutanoyl-CoA:[acyl-carrier-protein] transferase (EC 2.3.1.0), encoded by 47715__SBML_DOTvSBML_DOT__peg_._1281.
- Malonyl-acyl-carrierprotein- + isovaleryl-ACP -> CO2 + ACP + 5-methyl-3-oxo-hexanoyl-ACP in the cytosol. 3-methylbutanoyl-ACP:malonyl-[acyl-carrier-protein] C-acyltransferase (decarboxylating) (EC 2.3.1.0), encoded by 47715__SBML_DOTvSBML_DOT__peg_._1278 and 47715__SBML_DOTvSBML_DOT__peg_._1283.
- NADPH + H+ + 5-methyl-3-oxo-hexanoyl-ACP -> NADP + 5-methyl-3-hydroxy-hexanoyl-ACP in the cytosol. 5-methyl-3-oxo-hexanoyl-ACP:NADP+ oxidoreductase (EC 1.1.1.0), no gene assigned.
- 5-methyl-3-hydroxy-hexanoyl-ACP -> H2O + 5-methyl-trans-hex-2-enoyl-ACP in the cytosol. 5-methyl-3-hydroxy-hexanoyl-ACP hydro-lyase (EC 4.2.1.0), no gene assigned.
- NADH + H+ + 5-methyl-trans-hex-2-enoyl-ACP -> NAD + 5-methyl-hexanoyl-ACP in the cytosol. 5-methyl-trans-hex-2-enoyl-ACP:NAD+ oxidoreductase (A-specific) (EC 1.3.1.0), no gene assigned.
- Malonyl-acyl-carrierprotein- + 5-methyl-hexanoyl-ACP -> CO2 + ACP + 7-methyl-3-oxo-octanoyl-ACP in the cytosol. 5-methyl-hexanoyl-ACP:malonyl-[acyl-carrier-protein] C-acyltransferase (decarboxylating) (EC 2.3.1.0), encoded by 47715__SBML_DOTvSBML_DOT__peg_._1278 and 47715__SBML_DOTvSBML_DOT__peg_._1283.
- NADPH + H+ + 7-methyl-3-oxo-octanoyl-ACP -> NADP + 7-methyl-3-hydroxy-octanoyl-ACP in the cytosol. 7-methyl-3-oxo-octanoyl-ACP:NADP+ oxidoreductase (EC 1.1.1.0), no gene assigned.
- 7-methyl-3-hydroxy-octanoyl-ACP -> H2O + 7-methyl-trans-oct-2-enoyl-ACP in the cytosol. 7-methyl-3-hydroxy-octanoyl-ACP hydro-lyase (EC 4.2.1.0), no gene assigned.
- NADH + H+ + 7-methyl-trans-oct-2-enoyl-ACP -> NAD + 7-methyl-octanoyl-ACP in the cytosol. 7-methyl-trans-oct-2-enoyl-ACP:NAD+ oxidoreductase (A-specific) (EC 1.3.1.0), no gene assigned.
- Malonyl-acyl-carrierprotein- + 7-methyl-octanoyl-ACP -> CO2 + ACP + 9-methyl-3-oxo-decanoyl-ACP in the cytosol. 7-methyl-octanoyl-ACP:malonyl-[acyl-carrier-protein] C-acyltransferase (decarboxylating) (EC 2.3.1.0), encoded by 47715__SBML_DOTvSBML_DOT__peg_._1278 and 47715__SBML_DOTvSBML_DOT__peg_._1283.
- NADPH + H+ + 9-methyl-3-oxo-decanoyl-ACP -> NADP + 9-methyl-3-hydroxy-decanoyl-ACP in the cytosol. 9-methyl-3-oxo-decanoyl-ACP:NADP+ oxidoreductase (EC 1.1.1.0), no gene assigned.
- 9-methyl-3-hydroxy-decanoyl-ACP -> H2O + 9-methyl-trans-dec-2-enoyl-ACP in the cytosol. 9-methyl-3-hydroxy-decanoyl-ACP hydro-lyase (EC 4.2.1.0), no gene assigned.
- NADH + H+ + 9-methyl-trans-dec-2-enoyl-ACP -> NAD + 9-methyl-decanoyl-ACP in the cytosol. 9-methyl-trans-dec-2-enoyl-ACP:NAD+ oxidoreductase (A-specific) (EC 1.3.1.0), no gene assigned.
- Malonyl-acyl-carrierprotein- + 9-methyl-decanoyl-ACP -> CO2 + ACP + 11-methyl-3-oxo-dodecanoyl-ACP in the cytosol. 9-methyl-decanoyl-ACP:malonyl-[acyl-carrier-protein] C-acyltransferase (decarboxylating) (EC 2.3.1.0), encoded by 47715__SBML_DOTvSBML_DOT__peg_._1278 and 47715__SBML_DOTvSBML_DOT__peg_._1283.
- NADPH + H+ + 11-methyl-3-oxo-dodecanoyl-ACP -> NADP + 11-methyl-3-hydroxy-dodecanoyl-ACP in the cytosol. 11-methyl-3-oxo-dodecanoyl-ACP:NADP+ oxidoreductase (EC 1.1.1.0), no gene assigned.
- 11-methyl-3-hydroxy-dodecanoyl-ACP -> H2O + 11-methyl-trans-dodec-2-enoyl-ACP in the cytosol. 11-methyl-3-hydroxy-dodecanoyl-ACP hydro-lyase (EC 4.2.1.0), no gene assigned.
- NADH + H+ + 11-methyl-trans-dodec-2-enoyl-ACP -> NAD + 11-methyl-dodecanoyl-ACP in the cytosol. 11-methyl-trans-dodec-2-enoyl-ACP:NAD+ oxidoreductase (A-specific) (EC 1.3.1.0), no gene assigned.
- Malonyl-acyl-carrierprotein- + 11-methyl-dodecanoyl-ACP -> CO2 + ACP + 13-methyl-3-oxo-tetra-decanoyl-ACP in the cytosol. 11-methyl-dodecanoyl-ACP:malonyl-[acyl-carrier-protein] C-acyltransferase (decarboxylating) (EC 2.3.1.0), encoded by 47715__SBML_DOTvSBML_DOT__peg_._1278 and 47715__SBML_DOTvSBML_DOT__peg_._1283.
- NADPH + H+ + 13-methyl-3-oxo-tetra-decanoyl-ACP -> NADP + 13-methyl-3-hydroxy-tetra-decanoyl-ACP in the cytosol. 13-methyl-3-oxo-tetra-decanoyl-ACP:NADP+ oxidoreductase (EC 1.1.1.0), no gene assigned.
- 13-methyl-3-hydroxy-tetra-decanoyl-ACP -> H2O + 13-methyl-trans-tetra-dec-2-enoyl-ACP in the cytosol. 13-methyl-3-hydroxy-tetra-decanoyl-ACP hydro-lyase (EC 4.2.1.0), no gene assigned.
- NADH + H+ + 13-methyl-trans-tetra-dec-2-enoyl-ACP -> NAD + 13-methyl-tetra-decanoyl-ACP in the cytosol. 13-methyl-trans-tetra-dec-2-enoyl-ACP:NAD+ oxidoreductase (A-specific) (EC 1.3.1.0), no gene assigned.
- Malonyl-acyl-carrierprotein- + 13-methyl-tetra-decanoyl-ACP -> CO2 + ACP + 15-methyl-3-oxo-hexa-decanoyl-ACP in the cytosol. 13-methyl-tetra-decanoyl-ACP:malonyl-[acyl-carrier-protein] C-acyltransferase (decarboxylating) (EC 2.3.1.0), encoded by 47715__SBML_DOTvSBML_DOT__peg_._1278 and 47715__SBML_DOTvSBML_DOT__peg_._1283.
- NADPH + H+ + 15-methyl-3-oxo-hexa-decanoyl-ACP -> NADP + 15-methyl-3-hydroxy-hexa-decanoyl-ACP in the cytosol. 15-methyl-3-oxo-hexa-decanoyl-ACP:NADP+ oxidoreductase (EC 1.1.1.0), no gene assigned.
- 15-methyl-3-hydroxy-hexa-decanoyl-ACP -> H2O + 15-methyl-trans-hexa-dec-2-enoyl-ACP in the cytosol. 15-methyl-3-hydroxy-hexa-decanoyl-ACP hydro-lyase (EC 4.2.1.0), no gene assigned.
- NADPH + H+ + 15-methyl-trans-hexa-dec-2-enoyl-ACP -> NADP + 15-methyl-hexa-decanoyl-ACP in the cytosol. 15-methyl-trans-hexa-dec-2-enoyl-ACP:NADP+ oxidoreductase (A-specific) (EC 1.3.1.0), no gene assigned.
- NADPH + H+ + 4-methyl-3-oxo-hexanoyl-ACP -> NADP + 4-methyl-3-hydroxy-hexanoyl-ACP in the cytosol. 4-methyl-3-oxo-hexanoyl-ACP:NADP+ oxidoreductase (EC 1.1.1.0), no gene assigned.
- 4-methyl-3-hydroxy-hexanoyl-ACP -> H2O + 4-methyl-trans-hex-2-enoyl-ACP in the cytosol. 4-methyl-3-hydroxy-hexanoyl-ACP hydro-lyase (EC 4.2.1.0), no gene assigned.
- NADH + H+ + 4-methyl-trans-hex-2-enoyl-ACP -> NAD + 4-methyl-hexanoyl-ACP in the cytosol. 4-methyl-trans-hex-2-enoyl-ACP:NAD+ oxidoreductase (A-specific) (EC 1.3.1.0), no gene assigned.
- Malonyl-acyl-carrierprotein- + 4-methyl-hexanoyl-ACP -> CO2 + ACP + 6-methyl-3-oxo-octanoyl-ACP in the cytosol. 4-methyl-hexanoyl-ACP:malonyl-[acyl-carrier-protein] C-acyltransferase (decarboxylating) (EC 2.3.1.0), encoded by 47715__SBML_DOTvSBML_DOT__peg_._1278 and 47715__SBML_DOTvSBML_DOT__peg_._1283.
- NADPH + H+ + 6-methyl-3-oxo-octanoyl-ACP -> NADP + 6-methyl-3-hydroxy-octanoyl-ACP in the cytosol. 6-methyl-3-oxo-octanoyl-ACP:NADP+ oxidoreductase (EC 1.1.1.0), no gene assigned.
- 6-methyl-3-hydroxy-octanoyl-ACP -> H2O + 6-methyl-trans-oct-2-enoyl-ACP in the cytosol. 6-methyl-3-hydroxy-octanoyl-ACP hydro-lyase (EC 4.2.1.0), no gene assigned.
- NADH + H+ + 6-methyl-trans-oct-2-enoyl-ACP -> NAD + 6-methyl-octanoyl-ACP in the cytosol. 6-methyl-trans-oct-2-enoyl-ACP:NAD+ oxidoreductase (A-specific) (EC 1.3.1.0), no gene assigned.
- Malonyl-acyl-carrierprotein- + 6-methyl-octanoyl-ACP -> CO2 + ACP + 8-methyl-3-oxo-decanoyl-ACP in the cytosol. 6-methyl-octanoyl-ACP:malonyl-[acyl-carrier-protein] C-acyltransferase (decarboxylating) (EC 2.3.1.0), encoded by 47715__SBML_DOTvSBML_DOT__peg_._1278 and 47715__SBML_DOTvSBML_DOT__peg_._1283.
- NADPH + H+ + 8-methyl-3-oxo-decanoyl-ACP -> NADP + 8-methyl-3-hydroxy-decanoyl-ACP in the cytosol. 8-methyl-3-oxo-decanoyl-ACP:NADP+ oxidoreductase (EC 1.1.1.0), no gene assigned.
- 8-methyl-3-hydroxy-decanoyl-ACP -> H2O + 8-methyl-trans-dec-2-enoyl-ACP in the cytosol. 8-methyl-3-hydroxy-decanoyl-ACP hydro-lyase (EC 4.2.1.0), no gene assigned.
- NADH + H+ + 8-methyl-trans-dec-2-enoyl-ACP -> NAD + 8-methyl-decanoyl-ACP in the cytosol. 8-methyl-trans-dec-2-enoyl-ACP:NAD+ oxidoreductase (A-specific) (EC 1.3.1.0), no gene assigned.
- Malonyl-acyl-carrierprotein- + 8-methyl-decanoyl-ACP -> CO2 + ACP + 10-methyl-3-oxo-dodecanoyl-ACP in the cytosol. 8-methyl-decanoyl-ACP:malonyl-[acyl-carrier-protein] C-acyltransferase (decarboxylating) (EC 2.3.1.0), encoded by 47715__SBML_DOTvSBML_DOT__peg_._1278 and 47715__SBML_DOTvSBML_DOT__peg_._1283.
- NADPH + H+ + 10-methyl-3-oxo-dodecanoyl-ACP -> NADP + 10-methyl-3-hydroxy-dodecanoyl-ACP in the cytosol. 10-methyl-3-oxo-dodecanoyl-ACP:NADP+ oxidoreductase (EC 1.1.1.0), no gene assigned.
- 10-methyl-3-hydroxy-dodecanoyl-ACP -> H2O + 10-methyl-trans-dodec-2-enoyl-ACP in the cytosol. 10-methyl-3-hydroxy-dodecanoyl-ACP hydro-lyase (EC 4.2.1.0), no gene assigned.
- NADPH + H+ + 10-methyl-trans-dodec-2-enoyl-ACP -> NADP + 10-methyl-dodecanoyl-ACP in the cytosol. 10-methyl-trans-dodec-2-enoyl-ACP:NADP+ oxidoreductase (A-specific) (EC 1.3.1.0), no gene assigned.
- Malonyl-acyl-carrierprotein- + 10-methyl-dodecanoyl-ACP -> CO2 + ACP + 12-methyl-3-oxo-tetra-decanoyl-ACP in the cytosol. 10-methyl-dodecanoyl-ACP:malonyl-[acyl-carrier-protein] C-acyltransferase (decarboxylating) (EC 2.3.1.0), encoded by 47715__SBML_DOTvSBML_DOT__peg_._1278 and 47715__SBML_DOTvSBML_DOT__peg_._1283.
- NADPH + H+ + 12-methyl-3-oxo-tetra-decanoyl-ACP -> NADP + 12-methyl-3-hydroxy-tetra-decanoyl-ACP in the cytosol. 12-methyl-3-oxo-tetra-decanoyl-ACP:NADP+ oxidoreductase (EC 1.1.1.0), no gene assigned.
- 12-methyl-3-hydroxy-tetra-decanoyl-ACP -> H2O + 12-methyl-trans-tetra-dec-2-enoyl-ACP in the cytosol. 12-methyl-3-hydroxy-tetra-decanoyl-ACP hydro-lyase (EC 4.2.1.0), no gene assigned.
- NADH + H+ + 12-methyl-trans-tetra-dec-2-enoyl-ACP -> NAD + 12-methyl-tetra-decanoyl-ACP in the cytosol. 12-methyl-trans-tetra-dec-2-enoyl-ACP:NAD+ oxidoreductase (A-specific) (EC 1.3.1.0), no gene assigned.
- Malonyl-acyl-carrierprotein- + 12-methyl-tetra-decanoyl-ACP -> CO2 + ACP + 14-methyl-3-oxo-hexa-decanoyl-ACP in the cytosol. 12-methyl-tetra-decanoyl-ACP:malonyl-[acyl-carrier-protein] C-acyltransferase (decarboxylating) (EC 2.3.1.0), encoded by 47715__SBML_DOTvSBML_DOT__peg_._1278 and 47715__SBML_DOTvSBML_DOT__peg_._1283.
- NADPH + H+ + 14-methyl-3-oxo-hexa-decanoyl-ACP -> NADP + 14-methyl-3-hydroxy-hexa-decanoyl-ACP in the cytosol. 14-methyl-3-oxo-hexa-decanoyl-ACP:NADP+ oxidoreductase (EC 1.1.1.0), no gene assigned.
- 14-methyl-3-hydroxy-hexa-decanoyl-ACP -> H2O + 14-methyl-trans-hexa-dec-2-enoyl-ACP in the cytosol. 14-methyl-3-hydroxy-hexa-decanoyl-ACP hydro-lyase (EC 4.2.1.0), no gene assigned.
- NADPH + H+ + 14-methyl-trans-hexa-dec-2-enoyl-ACP -> NADP + 14-methyl-hexa-decanoyl-ACP in the cytosol. 14-methyl-trans-hexa-dec-2-enoyl-ACP:NADP+ oxidoreductase (A-specific) (EC 1.3.1.0), no gene assigned.
- -> DNA replication in the cytosol. DNA replication, encoded by (47715__SBML_DOTvSBML_DOT__peg_._1104 or 47715__SBML_DOTvSBML_DOT__peg_._125 or 47715__SBML_DOTvSBML_DOT__peg_._1736 or 47715__SBML_DOTvSBML_DOT__peg_._1738) and 47715__SBML_DOTvSBML_DOT__peg_._101 and 47715__SBML_DOTvSBML_DOT__peg_._1359 and 47715__SBML_DOTvSBML_DOT__peg_._1365 and 47715__SBML_DOTvSBML_DOT__peg_._1482 and 47715__SBML_DOTvSBML_DOT__peg_._1609 and 47715__SBML_DOTvSBML_DOT__peg_._1610 and 47715__SBML_DOTvSBML_DOT__peg_._1801 and 47715__SBML_DOTvSBML_DOT__peg_._1822 and 47715__SBML_DOTvSBML_DOT__peg_._2487 and 47715__SBML_DOTvSBML_DOT__peg_._2488 and 47715__SBML_DOTvSBML_DOT__peg_._2492 and 47715__SBML_DOTvSBML_DOT__peg_._2493 and 47715__SBML_DOTvSBML_DOT__peg_._2617 and 47715__SBML_DOTvSBML_DOT__peg_._2618 and 47715__SBML_DOTvSBML_DOT__peg_._2625 and 47715__SBML_DOTvSBML_DOT__peg_._2674 and 47715__SBML_DOTvSBML_DOT__peg_._325 and 47715__SBML_DOTvSBML_DOT__peg_._938.
- ATP + Guanidinoethyl methyl phosphate <-> ADP + H+ + N'-Phosphoguanidinoethyl methyl phosphate in the cytosol. ATP:guanidinoethyyl-methyl-phosphate phosphotransferase (EC 2.7.3.7), encoded by 47715__SBML_DOTvSBML_DOT__peg_._2998.
- Succinylbenzoyl-CoA -> CoA + 1-4-Dihydroxy-2-naphthoate in the cytosol. O-Succinylbenzoyl-CoA 1,4-dihydroxy-2-naphthoate-lyase (EC 4.1.3.36), encoded by 47715__SBML_DOTvSBML_DOT__peg_._3032.
- ATP + H+ + ribose-5-phosphate <-> ADP + Ribose 1,5-bisphosphate in the cytosol. ATP:D-ribose-5-phosphate 1-phosphotransferase (EC 2.7.1.18), encoded by 47715__SBML_DOTvSBML_DOT__peg_._1188.
- 24 UDP-glucose + Isopentadecanoyllipoteichoic acid (n=24), linked, unsubstituted <-> 24 UDP + Isopentadecanoyllipoteichoic acid (n=24), linked, glucose substituted in the cytosol. isopentadecanoyl-lipoteichoic acid synthesis (n=24), linked, glucose substituted (EC 2.4.1.52), encoded by 47715__SBML_DOTvSBML_DOT__peg_._471 or 47715__SBML_DOTvSBML_DOT__peg_._472 or 47715__SBML_DOTvSBML_DOT__peg_._513 or 47715__SBML_DOTvSBML_DOT__peg_._514 or 47715__SBML_DOTvSBML_DOT__peg_._826 or 47715__SBML_DOTvSBML_DOT__peg_._827.
- CMP-N-acetylneuraminate + GT1a <-> CMP + H+ + GQ1 in the cytosol. rxn03463 (EC 2.4.99.8), encoded by 47715__SBML_DOTvSBML_DOT__peg_._1792.
- Neu5Ac + GT1b <-> H2O + GQ1 in the cytosol. Acylneuraminyl hydrolase (EC 3.2.1.18), encoded by 47715__SBML_DOTvSBML_DOT__peg_._1552.
- H2O + LACT <-> D-Glucose + Galactose in the cytosol. Lactose galactohydrolase (EC 3.2.1.108, 3.2.1.23), encoded by 47715__SBML_DOTvSBML_DOT__peg_._465 or 47715__SBML_DOTvSBML_DOT__peg_._465.
- H2O + Maltopentaose <-> D-Glucose + Maltotetraose in the cytosol. Maltodextrin glucosidase (maltopentaose), encoded by 47715__SBML_DOTvSBML_DOT__peg_._1937 or 47715__SBML_DOTvSBML_DOT__peg_._2073 or 47715__SBML_DOTvSBML_DOT__peg_._2074.
- 2 H+ + 2 Glucose-1-phosphate <-> D-Glucose + D-glucose-1,6-biphosphate in the cytosol. D-Glucose-1-phosphate:D-glucose-1-phosphate 6-phosphotransferase (EC 2.7.1.41), encoded by 47715__SBML_DOTvSBML_DOT__peg_._1694 or 47715__SBML_DOTvSBML_DOT__peg_._1922.
- H2O + Maltohexaose <-> D-Glucose + Maltopentaose in the cytosol. Maltodextrin glucosidase (maltohexaose), encoded by 47715__SBML_DOTvSBML_DOT__peg_._1937 or 47715__SBML_DOTvSBML_DOT__peg_._2073 or 47715__SBML_DOTvSBML_DOT__peg_._2074.
- H2O + Maltotetraose <-> D-Glucose + Amylotriose in the cytosol. Maltodextrin glucosidase (maltotetraose), encoded by 47715__SBML_DOTvSBML_DOT__peg_._1937 or 47715__SBML_DOTvSBML_DOT__peg_._2073 or 47715__SBML_DOTvSBML_DOT__peg_._2074.
- D-Glucose <-> D-Fructose in the cytosol. D-glucose aldose-ketose-isomerase (EC 5.3.1.5), encoded by 47715__SBML_DOTvSBML_DOT__peg_._2059 or 47715__SBML_DOTvSBML_DOT__peg_._1155.
- H2O + Maltoheptaose <-> D-Glucose + Maltohexaose in the cytosol. Maltodextrin glucosidase (maltoheptaose), encoded by 47715__SBML_DOTvSBML_DOT__peg_._1937 or 47715__SBML_DOTvSBML_DOT__peg_._2073 or 47715__SBML_DOTvSBML_DOT__peg_._2074.
- H2O + alpha-Methyl-D-glucoside <-> D-Glucose + Methanol in the cytosol. beta-glucosidase (methyl-alpha-D-glucoside) (EC 3.2.1.21), encoded by 47715__SBML_DOTvSBML_DOT__peg_._1552.
- H2O + beta-Methylglucoside <-> D-Glucose + Methanol in the cytosol. beta-glucosidase (EC 3.2.1.21), encoded by 47715__SBML_DOTvSBML_DOT__peg_._1552.
- H2O + GA1 <-> Galactose + GA2 in the cytosol. Gal-beta1->3GalNAc-beta1->4Gal-beta1->4Glc-beta1->1'Cer galactohydrolase (EC 3.2.1.23), encoded by 47715__SBML_DOTvSBML_DOT__peg_._465.
- H2O + GM2 <-> Neu5Ac + GA2 in the cytosol. rxn06752 (EC 3.2.1.18), encoded by 47715__SBML_DOTvSBML_DOT__peg_._1552.
- Neu5Ac + LacCer <-> H2O + GM3 in the cytosol. rxn06394 (EC 3.2.1.18), encoded by 47715__SBML_DOTvSBML_DOT__peg_._1552.
- H2O + GT1b <-> Neu5Ac + GD1b in the cytosol. rxn03467 (EC 3.2.1.18), encoded by 47715__SBML_DOTvSBML_DOT__peg_._1552.
- Neu5Ac + GM1 <-> H2O + GD1a in the cytosol. rxn06760 (EC 3.2.1.18), encoded by 47715__SBML_DOTvSBML_DOT__peg_._1552.
- CMP-N-acetylneuraminate + GD1a <-> CMP + H+ + GT1b in the cytosol. rxn03185 (EC 2.4.99.8), encoded by 47715__SBML_DOTvSBML_DOT__peg_._1792.
- CMP-N-acetylneuraminate + GM1 <-> CMP + H+ + GD1b in the cytosol. rxn06759 (EC 2.4.99.8), encoded by 47715__SBML_DOTvSBML_DOT__peg_._1792.
- ATP + Nucleoside phosphate <-> ADP + NDP in the cytosol. ATP:nucleoside-phosphate phosphotransferase (EC 2.7.4.4), encoded by 47715__SBML_DOTvSBML_DOT__peg_._1798.
- 24 ATP + 24 D-Alanine + Myristoyllipoteichoic acid (n=24), linked, unsubstituted -> 24 PPi + 24 AMP + 50 H+ + Myristoyllipoteichoic acid (n=24), linked, D-alanine substituted in the cytosol. myristoyl-lipoteichoic acid synthesis (n=24), unlinked, D-alanine substituted, encoded by 47715__SBML_DOTvSBML_DOT__peg_._2523.